# Biosynthesis of nucleotide sugars - Planktothrix rubescens
KEGG pathway prun01250
Organism: Planktothrix rubescens (Prokaryotes > Bacteria > Cyanobacteriota > Planktothrix)
Derived from the reference map by orthology, which does not show that the pathway is active here.
Class: Pathway map

## UDP-MurNAc biosynthesis, Fru-6P => UDP-MurNAc (module M00995, complete in this genome)
Step 1: D-Fructose 6-phosphate => D-Glucosamine 6-phosphate. L-Glutamine + D-Fructose 6-phosphate <=> L-Glutamate + D-Glucosamine 6-phosphate (R00768, EC 2.6.1.16). Catalysed by glutamine---fructose-6-phosphate transaminase (isomerizing): glmS (PCC7821_03759).
Step 2: D-Glucosamine 6-phosphate => alpha-D-Glucosamine 1-phosphate. alpha-D-Glucosamine 1-phosphate <=> D-Glucosamine 6-phosphate (R02060, EC 5.4.2.10). Catalysed by phosphoglucosamine mutase: glmM (PCC7821_00394), glmM (PCC7821_01240).
Step 3: alpha-D-Glucosamine 1-phosphate => N-Acetyl-alpha-D-glucosamine 1-phosphate. Acetyl-CoA + alpha-D-Glucosamine 1-phosphate <=> CoA + N-Acetyl-alpha-D-glucosamine 1-phosphate (R05332, EC 2.3.1.157). Catalysed by bifunctional UDP-N-acetylglucosamine pyrophosphorylase / glucosamine-1-phosphate N-acetyltransferase: glmU (PCC7821_02672).
Step 4: N-Acetyl-alpha-D-glucosamine 1-phosphate => UDP-N-acetyl-alpha-D-glucosamine. UTP + N-Acetyl-alpha-D-glucosamine 1-phosphate <=> Diphosphate + UDP-N-acetyl-alpha-D-glucosamine (R00416, EC 2.7.7.23). Catalysed by bifunctional UDP-N-acetylglucosamine pyrophosphorylase / glucosamine-1-phosphate N-acetyltransferase: glmU.
Step 5: UDP-N-acetyl-alpha-D-glucosamine => UDP-N-acetyl-3-(1-carboxyvinyl)-D-glucosamine. Phosphoenolpyruvate + UDP-N-acetyl-alpha-D-glucosamine <=> UDP-N-acetyl-3-(1-carboxyvinyl)-D-glucosamine + Orthophosphate (R00660, EC 2.5.1.7). Catalysed by UDP-N-acetylglucosamine 1-carboxyvinyltransferase: murA (PCC7821_04373).
Step 6: UDP-N-acetyl-3-(1-carboxyvinyl)-D-glucosamine => UDP-N-acetylmuramate. UDP-N-acetylmuramate + NAD+ <=> UDP-N-acetyl-3-(1-carboxyvinyl)-D-glucosamine + NADH + H+ (R03191, EC 1.3.1.98). Catalysed by UDP-N-acetylmuramate dehydrogenase: murB (PCC7821_01888). Alternatively: UDP-N-acetylmuramate + NADP+ <=> UDP-N-acetyl-3-(1-carboxyvinyl)-D-glucosamine + NADPH + H+ (R03192, EC 1.3.1.98). Catalysed by UDP-N-acetylmuramate dehydrogenase: murB.

## dTDP-L-Rha biosynthesis, Glc-1P => dTDP-L-Rha (module M00793, complete in this genome)
Step 1: D-Glucose 1-phosphate => dTDP-glucose. dTTP + D-Glucose 1-phosphate <=> Diphosphate + dTDP-glucose (R02328, EC 2.7.7.24). Catalysed by glucose-1-phosphate thymidylyltransferase: oleS (PCC7821_00934).
Step 2: dTDP-glucose => dTDP-4-oxo-6-deoxy-D-glucose. dTDP-glucose <=> dTDP-4-oxo-6-deoxy-D-glucose + H2O (R06513, EC 4.2.1.46). Catalysed by dTDP-glucose 4,6-dehydratase: rfbB (PCC7821_03800).
Step 3: dTDP-4-oxo-6-deoxy-D-glucose <=> dTDP-4-dehydro-beta-L-rhamnose (R06514, EC 5.1.3.13). Catalysed by dTDP-4-dehydrorhamnose 3,5-epimerase: rmlC (PCC7821_00936), rfbC (PCC7821_04165).
Step 4: dTDP-4-dehydro-beta-L-rhamnose => dTDP-L-rhamnose. dTDP-L-rhamnose + NADP+ <=> dTDP-4-dehydro-beta-L-rhamnose + NADPH + H+ (R02777, EC 1.1.1.133). Catalysed by dTDP-4-dehydrorhamnose reductase: rmlD (PCC7821_00935), Mat2b (PCC7821_04108).

## UDP-Glc biosynthesis, Glc => UDP-Glc (module M00549, complete in this genome)
Step 1: alpha-D-Glucose => alpha-D-Glucose 6-phosphate. ATP + alpha-D-Glucose <=> ADP + alpha-D-Glucose 6-phosphate (R01786, EC 2.7.1.2). Catalysed by glucokinase: glk (PCC7821_03049); glucokinase: xylR (PCC7821_03044).
Step 2: alpha-D-Glucose 6-phosphate => D-Glucose 1-phosphate. D-Glucose 1-phosphate <=> alpha-D-Glucose 6-phosphate (R00959, EC 5.4.2.2). Catalysed by phosphoglucomutase: pgm (PCC7821_02469).
Step 3: D-Glucose 1-phosphate => UDP-glucose. UTP + D-Glucose 1-phosphate <=> Diphosphate + UDP-glucose (R00289, EC 2.7.7.9). Catalysed by UTP---glucose-1-phosphate uridylyltransferase: cugP (PCC7821_04068).

## GDP-Man biosynthesis, Fru-6P => GDP-Man (module M01000, complete in this genome)
Step 1: D-Fructose 6-phosphate <=> D-Mannose 6-phosphate. D-Mannose 6-phosphate <=> D-Fructose 6-phosphate (R00772, EC 5.3.1.8). Catalysed by mannose-6-phosphate isomerase: algA (PCC7821_02813), rfbA (PCC7821_04441).
Step 2: D-Mannose 6-phosphate <=> D-Mannose 1-phosphate (R01818, EC 5.4.2.8). Catalysed by mannose-1-phosphate guanylyltransferase / phosphomannomutase: PCC7821_03448.
Step 3: D-Mannose 1-phosphate => GDP-mannose. GTP + D-Mannose 1-phosphate <=> Diphosphate + GDP-mannose (R00885, EC 2.7.7.13). Catalysed by mannose-1-phosphate guanylyltransferase: manC (PCC7821_00631); mannose-1-phosphate guanylyltransferase / phosphomannomutase: PCC7821_03448.

## GDP-L-Fuc biosynthesis, GDP-Man => GDP-L-Fuc (module M01016, complete in this genome)
Step 1: GDP-mannose => GDP-4-dehydro-6-deoxy-D-mannose. GDP-mannose <=> GDP-4-dehydro-6-deoxy-D-mannose + H2O (R00888, EC 4.2.1.47). Catalysed by GDPmannose 4,6-dehydratase: GMD1 (PCC7821_00300), MUR1 (PCC7821_01373).
Step 2: GDP-4-dehydro-6-deoxy-D-mannose => GDP-L-fucose. GDP-L-fucose + NADP+ <=> GDP-4-dehydro-6-deoxy-D-mannose + NADPH + H+ (R05692, EC 1.1.1.271). Catalysed by GDP-L-fucose synthase: PCC7821_01374.

## UDP-GlcA/GalA biosynthesis, UDP-Glc => UDP-GlcA => UDP-GalA (module M00999, complete in this genome)
Step 1: UDP-glucose => UDP-glucuronate. UDP-glucose + H2O + 2 NAD+ <=> UDP-glucuronate + 2 NADH + 2 H+ (R00286, EC 1.1.1.22). Catalysed by UDPglucose 6-dehydrogenase: aglM (PCC7821_01696).
Step 2: UDP-glucuronate <=> UDP-D-galacturonate (R01385, EC 5.1.3.6). Catalysed by UDP-glucuronate 4-epimerase: PCC7821_00430.

## CDP-Abe biosynthesis, Glc-1P => CDP-Abe (module M01030, partly present)
Step 1: D-Glucose 1-phosphate => CDP-glucose. CTP + D-Glucose 1-phosphate <=> Diphosphate + CDP-glucose (R00956, EC 2.7.7.33). Catalysed by glucose-1-phosphate cytidylyltransferase: rfbF (PCC7821_04168).
Step 2: CDP-glucose => CDP-4-dehydro-6-deoxy-D-glucose. CDP-glucose <=> CDP-4-dehydro-6-deoxy-D-glucose + H2O (R02426, EC 4.2.1.45). Catalysed by CDP-glucose 4,6-dehydratase: yfnG (PCC7821_04167).
Step 3: CDP-4-dehydro-6-deoxy-D-glucose => CDP-4-dehydro-3,6-dideoxy-D-glucose. Reaction R03391 or R03392. No gene is listed for this step.
Step 4: CDP-4-dehydro-3,6-dideoxy-D-glucose => CDP-abequose. Reaction R08711. No gene is listed for this step.

## Further reactions
* UDP-N-acetyl-alpha-D-glucosamine => UDP-2-acetamido-2,6-dideoxy-beta-L-arabino-hexos-4-ulose. UDP-N-acetyl-alpha-D-glucosamine <=> UDP-2-acetamido-2,6-dideoxy-beta-L-arabino-hexos-4-ulose + H2O (R09697, EC 4.2.1.115). Catalysed by UDP-N-acetylglucosamine 4,6-dehydratase: pseB (PCC7821_02756).
* D-glycero-beta-D-manno-Heptose 7-phosphate => D-glycero-beta-D-manno-Heptose 1,7-bisphosphate. ATP + D-glycero-beta-D-manno-Heptose 7-phosphate <=> ADP + D-glycero-beta-D-manno-Heptose 1,7-bisphosphate (R05646, EC 2.7.1.167). Catalysed by D-glycero-beta-D-manno-heptose-7-phosphate kinase: hldE (PCC7821_04365).
* D-glycero-beta-D-manno-Heptose 1-phosphate => ADP-D-glycero-beta-D-manno-heptose. ATP + D-glycero-beta-D-manno-Heptose 1-phosphate <=> Diphosphate + ADP-D-glycero-beta-D-manno-heptose (R05644, EC 2.7.7.70). Catalysed by D-glycero-beta-D-manno-heptose 1-phosphate adenylyltransferase: hldE (PCC7821_02104).
* 1,6-Anhydro-N-acetyl-beta-muramate => N-Acetylmuramic acid 6-phosphate. ATP + 1,6-Anhydro-N-acetyl-beta-muramate + H2O <=> ADP + N-Acetylmuramic acid 6-phosphate (R12755, EC 2.7.1.170). Catalysed by anhydro-N-acetylmuramic acid kinase: anmK (PCC7821_04120).
* UDP-glucuronate => UDP-D-xylose. UDP-glucuronate <=> UDP-D-xylose + CO2 (R01384, EC 4.1.1.35). Catalysed by UDP-glucuronate decarboxylase: UXS6 (PCC7821_01697).
* alpha-D-Galactose 1-phosphate => UDP-alpha-D-galactose. UDP-glucose + alpha-D-Galactose 1-phosphate <=> D-Glucose 1-phosphate + UDP-alpha-D-galactose (R00955, EC 2.7.7.12). Catalysed by UDPglucose--hexose-1-phosphate uridylyltransferase: PCC7821_04376.
* UDP-N-acetyl-alpha-D-glucosamine <=> UDP-N-acetyl-D-mannosamine (R00420, EC 5.1.3.14). Catalysed by UDP-N-acetylglucosamine 2-epimerase (non-hydrolysing): PCC7821_02255.
* UDP-glucose <=> UDP-alpha-D-galactose (R00291, EC 5.1.3.2). Catalysed by UDP-glucose 4-epimerase: exoB (PCC7821_00391), galE (PCC7821_00923), PCC7821_05135.
* D-Glucose 1-phosphate => ADP-glucose. ATP + D-Glucose 1-phosphate <=> Diphosphate + ADP-glucose (R00948, EC 2.7.7.27). Catalysed by glucose-1-phosphate adenylyltransferase: glgC (PCC7821_02034).
* alpha-D-Glucose 6-phosphate <=> D-Fructose 6-phosphate (R13199, EC 5.3.1.9). Catalysed by glucose-6-phosphate isomerase: pgi (PCC7821_04330).
* UDP-glucose => UDP-6-sulfoquinovose. UDP-glucose + Sulfite <=> UDP-6-sulfoquinovose + H2O (R05775, EC 3.13.1.1). Catalysed by UDP-sulfoquinovose synthase: SQD1 (PCC7821_02606).
* D-Fructose => D-Fructose 6-phosphate. ATP + D-Fructose <=> ADP + D-Fructose 6-phosphate (R00760, EC 2.7.1.4). Catalysed by fructokinase: PCC7821_04394.

## Modules complete in this genome
* UDP-Glc biosynthesis, Glc => UDP-Glc (M00549)
* dTDP-L-Rha biosynthesis, Glc-1P => dTDP-L-Rha (M00793)
* UDP-GlcNAc biosynthesis, prokaryotes, Fru-6P => UDP-GlcNAc (M00909)
* UDP-MurNAc biosynthesis, Fru-6P => UDP-MurNAc (M00995)
* GDP-L-Fuc biosynthesis, GDP-Man => GDP-L-Fuc (M01016)
* UDP-GlcA/GalA biosynthesis, UDP-Glc => UDP-GlcA => UDP-GalA (M00999)
* GDP-Man biosynthesis, Fru-6P => GDP-Man (M01000)
